ethylmalonyl-CoA pathway in an organism or community that the file does not name
Subsystem of ER (cumbof/muODE), a genome-scale metabolic model of an organism or community that the file does not name. It holds 25 reactions and 3 genes.

1. Succinyl-CoA:acetyl-CoA C-acyltransferase, EC 2.3.1.16, 2.3.1.9
   CoA + 3-Oxoadipyl-CoA => Acetyl-CoA + Succinyl-CoA  (cytosol)
   Genes: CP001107_1_636

2. Acetyl-CoA:acetyl-CoA C-acetyltransferase, EC 2.3.1.16, 2.3.1.9
   2 Acetyl-CoA <=> CoA + Acetoacetyl-CoA  (cytosol)
   Genes: CP001107_1_636

3. (S)-3-Hydroxybutanoyl-CoA:NADP+ oxidoreductase, EC 1.1.1.157
   2 H+ + NADPH + Acetoacetyl-CoA => NADP + 3-Hydroxybutanoyl-CoA  (cytosol)
   Genes: CP001107_1_637

4. rxn03874, EC 4.2.1.55
   H2O + H+ + Crotonyl-CoA <=> 3-Hydroxybutanoyl-CoA  (cytosol)
   Genes: CP001107_1_876

5. acetyl-CoA:propanoyl-CoA 2-C-acetyltransferase, EC 2.3.1.16, 2.3.1.9
   Acetyl-CoA + Propionyl-CoA <=> CoA + 2-Methylacetoacetyl-CoA  (cytosol)
   Genes: CP001107_1_636

6. butanoyl-CoA:acetyl-CoA C-butanoyltransferase, EC 2.3.1.16, 2.3.1.9
   Acetyl-CoA + Butyryl-CoA <=> CoA + 3-Oxohexanoyl-CoA  (cytosol)
   Genes: CP001107_1_636

7. Octanoyl-CoA:acetyl-CoA C-acyltransferase, EC 2.3.1.16, 2.3.1.9
   Acetyl-CoA + Octanoyl-CoA <=> CoA + 3-Oxodecanoyl-CoA  (cytosol)
   Genes: CP001107_1_636

8. myristoyl-CoA:acetylCoA C-myristoyltransferase, EC 2.3.1.16, 2.3.1.9
   Acetyl-CoA + Myristoyl-CoA <=> CoA + 3-Oxopalmitoyl-CoA  (cytosol)
   Genes: CP001107_1_636

9. Decanoyl-CoA:acetyl-CoA C-acyltransferase, EC 2.3.1.16, 2.3.1.9
   Acetyl-CoA + Decanoyl-CoA <=> CoA + 3-Oxododecanoyl-CoA  (cytosol)
   Genes: CP001107_1_636

10. Hexanoyl-CoA:acetyl-CoA C-acyltransferase, EC 2.3.1.16, 2.3.1.9
   Acetyl-CoA + Hexanoyl-CoA <=> CoA + 3-Oxooctanoyl-CoA  (cytosol)
   Genes: CP001107_1_636

11. rxn03796, EC 2.3.1.16, 2.3.1.9
   CoA + Benzoyl acetyl-CoA <=> H+ + Acetyl-CoA + Benzoyl-CoA  (cytosol)
   Genes: CP001107_1_636

12. Acyl-CoA:acetyl-CoA C-acyltransferase, EC 2.3.1.16, 2.3.1.9
   Acetyl-CoA + Acyl-CoA <=> CoA + 3-Oxoacyl-CoA  (cytosol)
   Genes: CP001107_1_636

13. Lauroyl-CoA:acetyl-CoA C-acyltransferase, EC 2.3.1.16, 2.3.1.9
   Acetyl-CoA + Lauroyl-CoA <=> CoA + 3-Oxotetradecanoyl-CoA  (cytosol)
   Genes: CP001107_1_636

14. rxn07681, EC 2.3.1.16, 2.3.1.9
   Acetyl-CoA + OPC6-CoA <=> CoA + 3-Oxo-OPC8-CoA  (cytosol)
   Genes: CP001107_1_636

15. rxn07685, EC 2.3.1.16, 2.3.1.9
   Acetyl-CoA + OPC4-CoA <=> CoA + 3-Oxo-OPC6-CoA  (cytosol)
   Genes: CP001107_1_636

16. rxn07689, EC 2.3.1.16, 2.3.1.9
   Acetyl-CoA + (+)-7-Isojasmonic acid CoA <=> CoA + 3-Oxo-OPC4-CoA  (cytosol)
   Genes: CP001107_1_636

17. rxn07727, EC 2.3.1.16, 2.3.1.9
   Acetyl-CoA + (4Z,7Z,10Z,13Z,16Z,19Z)-Docosahexaenoyl-CoA <=> CoA + (6Z,9Z,12Z,15Z,18Z,21Z)-3-Oxotetracosahexa-6,9,12,15,18,21-enoyl-CoA  (cytosol)
   Genes: CP001107_1_636

18. rxn07743, EC 2.3.1.16, 2.3.1.9
   Acetyl-CoA + (4Z,7Z,10Z,13Z,16Z)-Docosapentaenoyl-CoA <=> CoA + (6Z,9Z,12Z,15Z,18Z)-3-Oxotetracosapenta-6,9,12,15,18-enoyl-CoA  (cytosol)
   Genes: CP001107_1_636

19. 7-methyl-3-oxo-6-octenoyl-CoA:acetyl-CoA C-acyltransferase, EC 2.3.1.16, 2.3.1.9
   CoA + 7-Methyl-3-oxo-6-octenoyl-CoA <=> Acetyl-CoA + 5-Methylhex-4-enoyl-CoA  (cytosol)
   Genes: CP001107_1_636

20. 3-methylcrotonyl-CoA:acetyl-CoA C-acyltransferase, EC 2.3.1.16, 2.3.1.9
   CoA + 5-Methyl-3-oxo-4-hexenoyl-CoA <=> H+ + Acetyl-CoA + Dimethylacryloyl-CoA  (cytosol)
   Genes: CP001107_1_636

21. (S)-3-Hydroxybutanoyl-CoA hydro-lyase, EC 4.2.1.55
   (S)-3-Hydroxybutyryl-CoA <=> H2O + Crotonyl-CoA  (cytosol)
   Genes: CP001107_1_876

22. (3R)-3-Hydroxybutanoyl-CoA hydro-lyase, EC 4.2.1.55
   (R)-3-Hydroxybutanoyl-CoA <=> H2O + Crotonyl-CoA  (cytosol)
   Genes: CP001107_1_876

23. 3-Hydroxybutyryl-CoA-hydratase, EC 4.2.1.55
   H2O + H+ + Crotonyl-CoA <=> 3-Hydroxybutyryl-CoA  (cytosol)
   Genes: CP001107_1_876

24. acetyl-CoA C-acyltransferase, putative / 3-ketoacyl-CoA thiolase, putative, EC 2.3.1.16, 2.3.1.9
   CoA + 3alpha,7alpha-Dihydroxy-5beta-24-oxocholestanoyl-CoA => Propionyl-CoA + Chenodeoxyglycocholoyl-CoA  (cytosol)
   Genes: CP001107_1_636

25. 3-ketoacyl-CoA thiolase, EC 2.3.1.16, 2.3.1.9
   CoA + 3-Oxostearoyl-CoA => H+ + Acetyl-CoA + Palmitoyl-CoA  (cytosol)
   Genes: CP001107_1_636